AGORA2 Staphylococcus aureus subsp aureus VRS9: Histidine metabolism
Organism: Staphylococcus aureus subsp aureus VRS9
17 reactions and 16 genes.

reaction | equation | compartment | EC | gene rule | PMID
ATP phosphoribosyltransferase | ATP + 5-Phospho-alpha-D-ribose 1-diphosphate → Diphosphate + 1-(5-Phosphoribosyl)-ATP | cytosol | 2.4.2.17 | 1116222.3.2619_2.peg | -
phosphoribosyl-ATP pyrophosphatase | H2O + 1-(5-Phosphoribosyl)-ATP → H+ + Diphosphate + 1-(5-Phosphoribosyl)-AMP | cytosol | 3.6.1.31 | 1116222.3.2611_5_4.peg | -
phosphoribosyl-AMP cyclohydrolase | H2O + 1-(5-Phosphoribosyl)-AMP → 1-(5-Phosphoribosyl)-5-[(5-phosphoribosylamino)methylideneamino]imidazole-4-carboxamide | cytosol | 3.5.4.19 | 1116222.3.2611_5_4.peg | -
1-(5-phosphoribosyl)-5-[(5-phosphoribosylamino)methylideneamino)imidazole-4-carboxamide isomerase | 1-(5-Phosphoribosyl)-5-[(5-phosphoribosylamino)methylideneamino]imidazole-4-carboxamide ⇌ 5-[(5-phospho-1-deoxyribulos-1-ylamino)methylideneamino]-1-(5-phosphoribosyl)imidazole-4-carboxamide | cytosol | 5.3.1.16 | 1116222.3.2613_6.peg | -
Imidazole-glycerol-3-phosphate synthase | L-glutamine + 5-[(5-phospho-1-deoxyribulos-1-ylamino)methylideneamino]-1-(5-phosphoribosyl)imidazole-4-carboxamide → 5-Amino-1-(5-Phospho-D-ribosyl)imidazole-4-carboxamide + D-erythro-1-(Imidazol-4-yl)glycerol 3-phosphate + L-glutamate + H+ | cytosol | 2.4.2.- | 1116222.3.2614_7.peg | -
imidazoleglycerol-phosphate dehydratase | D-erythro-1-(Imidazol-4-yl)glycerol 3-phosphate → H2O + 3-(Imidazol-4-yl)-2-oxopropyl phosphate | cytosol | 4.2.1.19 | 1116222.3.2615_8.peg | -
Histidinol-phosphate aminotransferase (EC 2.6.1.9) | 2-Oxoglutarate + L-Histidinol phosphate ⇌ L-glutamate + 3-(Imidazol-4-yl)-2-oxopropyl phosphate | cytosol | 2.6.1.9 | MQQ_RS18640 and MQQ_RS08970 | -
histidinol-phosphatase | H2O + L-Histidinol phosphate → L-Histidinol + phosphate | cytosol | 3.1.3.15 | - | -
histidinol dehydrogenase | H2O + L-Histidinol + 2 NAD+ → 3 H+ + L-histidine + 2 NADH | cytosol | 1.1.1.23 | 1116222.3.2617_15.peg | -
Histidase | L-histidine → Ammonium + Urocanate | cytosol | 4.3.1.3 | MQQ_RS18855 | -
Urocanase | H2O + Urocanate → 4-Imidazolone-5-propanoate | cytosol | 4.2.1.49 | MQQ_RS16870 | -
Imidazolonepropionase | 4-Imidazolone-5-propanoate + H2O → N-Formimidoyl-L-glutamate + H+ | cytosol | 3.5.2.7 | MQQ_RS16865 | -
formimidoylglutamase | N-Formimidoyl-L-glutamate + H2O + H+ → Formamide + L-glutamate | cytosol | 3.5.3.8 | MQQ_RS16885 | -
L-histidinol:NAD+ oxidoreductase | L-Histidinol + NAD+ ⇌ H+ + L-Histidinal + NADH | cytosol | - | MQQ_RS18645 | -
L-histidinal:NAD+ oxidoreductase | H2O + L-Histidinal + NAD+ → 2 H+ + L-histidine + NADH | cytosol | - | MQQ_RS18645 | -
Imidazole Acetaldeyde Dehydrogenase | H2O + imidazole-4-acetaldehyde + NAD+ → 2 H+ + imidazol-4-ylacetate + NADH | cytosol | 1.2.1.3 | MQQ_RS14980 or MQQ_RS15850 | -
iad[c] amidohydrolase | H2O + Indole-3-acetamide → indole-3-acetate + Ammonium | cytosol | 3.5.1.4 | MQQ_RS15410 | -